Lactobacillus delbrueckii subsp. jakobsenii ZN7a-9 = DSM 26046 (Tjmoutinho/Lactobacillus): genome-scale metabolic model of Lactobacillus delbrueckii subsp. jakobsenii
File 1217420.6.xml in the GitHub repository Tjmoutinho/Lactobacillus.

The model has 947 reactions, 1035 metabolites and 465 genes. Metabolites by compartment: cytosol 945, extracellular 90.
The model file names no subsystems; reactions are grouped by the subsystem or pathway that their identifiers have in BiGG, VMH, KEGG or MetaCyc, so a group may be only a fragment of its pathway.

Subsystems (reactions, genes):
- Reactions with no subsystem: 265, 183
- Transport: 91, 70
- Exchange and demand reactions: 91, 0
- Purine metabolism: 48, 40
- Pyrimidine metabolism: 40, 39
- Glycolysis / Gluconeogenesis: 18, 25
- Fatty acid biosynthesis: 18, 4
- Porphyrin and chlorophyll metabolism: 16, 2
- Glycine, serine and threonine metabolism: 15, 24
- Arginine and proline metabolism: 14, 12
- Cysteine and methionine metabolism: 13, 11
- Amino sugar and nucleotide sugar metabolism: 12, 11
- Pentose phosphate pathway: 11, 11
- Pantothenate and CoA biosynthesis: 10, 5
- Alanine, aspartate and glutamate metabolism: 10, 9
- Nicotinate and nicotinamide metabolism: 10, 10
- One carbon pool by folate: 10, 6
- Starch and sucrose metabolism: 9, 11
- Glycerophospholipid metabolism: 9, 9
- Terpenoid backbone biosynthesis: 9, 8
- Pyruvate metabolism: 8, 16
- Peptidoglycan biosynthesis: 7, 6
- Galactose metabolism: 7, 10
- Lysine biosynthesis: 7, 4
- Vitamin B6 metabolism: 7, 12
- Fructose and mannose metabolism: 7, 8
- Naphthalene degradation: 7, 4
- Streptomycin biosynthesis: 6, 7
- Propanoate metabolism: 6, 6
- Primary bile acid biosynthesis: 6, 3
- Fatty acid elongation: 6, 1
- Anthocyanin biosynthesis: 6, 1
- Pentose and glucuronate interconversions: 6, 6
- Ubiquinone and other terpenoid-quinone biosynthesis: 6, 0
- Tryptophan metabolism: 5, 2
- Riboflavin metabolism: 5, 4
- Histidine metabolism: 5, 5
- Folate biosynthesis: 4, 2
- Atrazine degradation: 4, 3
- Retinol metabolism: 4, 4
- Glyoxylate and dicarboxylate metabolism: 4, 3
- Valine, leucine and isoleucine degradation: 4, 2
- Thiamine metabolism: 4, 4
- Tyrosine metabolism: 4, 6
- Geraniol degradation: 3, 1
- Chloroalkane and chloroalkene degradation: 3, 4
- Drug metabolism - cytochrome P450: 3, 3
- Glutathione metabolism: 3, 5
- D-Glutamine and D-glutamate metabolism: 3, 3
- Limonene and pinene degradation: 2, 1
- Methane metabolism: 2, 6
- Citrate cycle (TCA cycle): 2, 2
- beta-Alanine metabolism: 2, 2
- Phenylalanine, tyrosine and tryptophan biosynthesis: 2, 2
- Ascorbate and aldarate metabolism: 2, 2
- Taurine and hypotaurine metabolism: 2, 2
- Phenylalanine metabolism: 2, 3
- Fatty Acid Degradation: 2, 4
- Steroid biosynthesis: 2, 1
- Carbon fixation in photosynthetic organisms: 2, 2
- Ether lipid metabolism: 2, 1
- Polycyclic aromatic hydrocarbon degradation: 2, 1
- Lysine degradation: 2, 1
- D-Alanine metabolism: 2, 2
- Carotenoid biosynthesis: 2, 4
- Glycerolipid metabolism: 2, 4
- Drug metabolism - other enzymes: 2, 2
- Benzoate degradation: 2, 1
- glycine betaine biosynthesis IV (from glycine): 2, 0
- S-adenosyl-L-methionine cycle I: 1, 1
- homospermidine biosynthesis: 1, 1
- (aminomethyl)phosphonate degradation: 1, 1
- Tropane, piperidine and pyridine alkaloid biosynthesis: 1, 1
- Phosphonate and phosphinate metabolism: 1, 1
- pyruvate fermentation to opines: 1, 1
- L-proline biosynthesis II (from arginine): 1, 1
- poly(ribitol phosphate) wall teichoic acid biosynthesis I (B. subtilis): 1, 2
- Sphingolipid metabolism: 1, 1
- fructan biosynthesis: 1, 1
- glycerol degradation I: 1, 2
- citrate lyase activation: 1, 1
- Clavulanic acid biosynthesis: 1, 1
- Synthesis and degradation of ketone bodies: 1, 1
- succinoglycan biosynthesis: 1, 2
- Butanoate metabolism: 1, 1
- rubber biosynthesis: 1, 1
- Nitrogen metabolism: 1, 1
- sophoraflavanone G biosynthesis: 1, 1
- heterolactic fermentation: 1, 1
- ATP biosynthesis: 1, 5
- Lipopolysaccharide biosynthesis: 1, 1
- superpathway of methylglyoxal degradation: 1, 4
- dibenzothiophene desulfurization: 1, 1
- Cyanoamino acid metabolism: 1, 1
- Metabolism of xenobiotics by cytochrome P450: 1, 3
- Glycosphingolipid biosynthesis - ganglio series: 1, 1
- L-methionine salvage from L-homocysteine: 1, 1
- vicianin bioactivation: 1, 2
- L-lysine biosynthesis V: 1, 1
- C5-Branched dibasic acid metabolism: 1, 1
- sedoheptulose bisphosphate bypass: 1, 5
- pentose phosphate pathway (oxidative branch) I: 1, 1
- 2'-deoxymugineic acid phytosiderophore biosynthesis: 1, 1
- L-isoleucine degradation I: 1, 0
- enterobacterial common antigen biosynthesis: 1, 0
- L-leucine degradation I: 1, 0
- superpathway of chorismate metabolism: 1, 0

Biomass reaction GramPositiveBiomass auto biomass: 41.2914 ATP + 0.00793966 NAD + 0.00793966 NADP + 0.00793966 CoA + 0.00793966 FAD + 0.00793966 Pyridoxal phosphate + 0.00793966 S-Adenosyl-L-methionine + 0.261005 L-Glutamate + 0.00793966 Heme + 0.00793966 Mn2+ + 0.409331 Glycine + 0.00793966 Zn2+ + 0.267561 L-Alanine + 0.0424026 GTP + 0.323695 L-Lysine + 0.148326 L-Aspartate + 0.00793966 GSH + 0.00793966 Sulfate + 0.193398 L-Arginine + 0.0261242 CTP + 0.261005 L-Glutamine + 0.216753 L-Serine + 0.00793966 TPP + 0.00793966 Cu2+ + 0.113498 L-Methionine + 0.0282247 UTP + 0.00793966 Ca2+ + 0.0544956 L-Tryptophan + 0.176189 L-Phenylalanine + 41.257 H+ + 0.11104 L-Tyrosine + 0.056954 L-Cysteine + 0.00793966 Tetrahydrofolate + 0.00793966 Cl- + 0.34746 L-Leucine + 0.0134098 dATP + 0.00793966 Putrescine + 0.0819482 L-Histidine + 0.161028 L-Proline + 0.148326 L-Asparagine + 0.00793966 Co2+ + 0.307716 L-Valine + 0.186842 L-Threonine + 0.00793966 Calomide + 0.00793966 10-Formyltetrahydrofolate + 0.00793966 K+ + 0.00793966 Riboflavin + 0.0134636 dGTP + 0.00793966 Mg + 0.00793966 Spermidine + 0.270429 L-Isoleucine + 0.00793966 5-Methyltetrahydrofolate + 0.0134636 dCTP + 0.0134098 TTP + 0.00793966 Siroheme + 0.00180606 Bactoprenyl diphosphate + 0.00793966 Fe2+ + 0.00793966 fe3 + 0.00180606 tcam + 0.00793966 ACP + 0.00793966 2-Demethylmenaquinone 8 + 0.00793966 Menaquinone 8 + 0.00858713 phosphatidylethanolamine dioctadecanoyl + 0.00858713 Phosphatidylglycerol dioctadecanoyl + 0.00793966 Ubiquinone-8 + 0.00180606 Peptidoglycan polymer (n subunits) + 0.00180606 glycerol teichoic acid (n=45), linked, unsubstituted + 0.00180606 glycerol teichoic acid (n=45), linked, D-ala substituted + 0.00180606 glycerol teichoic acid (n=45), linked, glucose substituted + 0.00858713 Diisoheptadecanoylphosphatidylethanolamine + 0.00858713 Dianteisoheptadecanoylphosphatidylethanolamine + 0.00858713 Diisoheptadecanoylphosphatidylglycerol + 0.00858713 Dianteisoheptadecanoylphosphatidylglycerol + 0.00180606 Stearoyllipoteichoic acid (n=24), linked, unsubstituted + 0.00180606 Isoheptadecanoyllipoteichoic acid (n=24), linked, unsubstituted + 0.00180606 Anteisoheptadecanoyllipoteichoic acid (n=24), linked, unsubstituted + 0.00180606 Stearoyllipoteichoic acid (n=24), linked, glucose substituted + 0.00180606 Isoheptadecanoyllipoteichoic acid (n=24), linked, glucose substituted + 0.00180606 Anteisoheptadecanoyllipoteichoic acid (n=24), linked, glucose substituted + 0.00180606 Stearoyllipoteichoic acid (n=24), linked, N-acetyl-D-glucosamine + 0.00180606 Isoheptadecanoyllipoteichoic acid (n=24), linked, N-acetyl-D-glucosamine + 0.00180606 Anteisoheptadecanoyllipoteichoic acid (n=24), linked, N-acetyl-D-glucosamine + 0.00180606 Stearoyllipoteichoic acid (n=24), linked, D-alanine substituted + 0.00180606 Isoheptadecanoyllipoteichoic acid (n=24), linked, D-alanine substituted + 0.00180606 Anteisoheptadecanoyllipoteichoic acid (n=24), linked, D-alanine substituted + 0.00858713 Stearoylcardiolipin (B. subtilis) + 0.00858713 Isoheptadecanoylcardiolipin (B. subtilis) + 0.00858713 Anteisoheptadecanoylcardiolipin (B. subtilis) + Protein biosynthesis + DNA replication + RNA transcription => 45.354 H2O + 41.257 ADP + 41.2491 Phosphate + 0.184893 PPi + 0.00793966 Dimethylbenzimidazole + 0.00793966 Cobinamide + Biomass + 0.00793966 apo-ACP + 0.00722423 Peptidoglycan polymer (n-1 subunits)